Galactose metabolism in [Clostridium] innocuum (metagenomic species pangenome msp_0103)
Subsystem of Gut microbiome atlas model msp_0103, a genome-scale metabolic model of [Clostridium] innocuum (metagenomic species pangenome msp_0103). It holds 29 reactions.
The model file names no subsystems; reactions are grouped by the subsystem or pathway that their identifiers have in BiGG, VMH, KEGG or MetaCyc, so a group may be only a fragment of its pathway.

reaction | equation | compartment | EC | gene rule | PMID
UDPglucose 4-epimerase | UDP-glucose ⇌ UDP-galactose | cytosol | 5.1.3.2 | - | -
UDP-D-galactopyranose furanomutase | UDP-galactose ⇌ UDP-D-galacto-1,4-furanose | cytosol | 5.4.99.9 | - | -
Galactosylglycerol galactohydrolase | H2O + Galactosylglycerol → Glycerol + Galactose | cytosol | 3.2.1.22 | - | -
ATP:D-galactose 1-phosphotransferase | ATP + Galactose → ADP + D-Galactose 1-phosphate | cytosol | 2.7.1.6 | - | -
D-Galactose:oxygen 6-oxidoreductase | H2O + O2 + Galactose → H2O2 + H+ + D-Galactonate | cytosol | 1.1.3.9 | - | -
D-Galactose:NAD+ 1-oxidoreductase | NADH + H+ + Galactose ⇌ NAD + Dulcose | cytosol | 1.1.1.21 | - | -
Protein-N(pai)-phosphohistidine:sugar N(pai)-phosphotransferase | H+ + Dulcose + Protein N-pros-phosphohistidine → Galactitol 1-phosphate + Protein histidine | cytosol | 2.7.1.69 | - | -
Galactitol-1-phosphate:NAD oxidoreductase | NAD + Galactitol 1-phosphate ⇌ NADH + H+ + D-Tagatose 6-phosphate | cytosol | 1.1.1.251 | - | -
ATP:D-tagatose-6-phosphate 1-phosphotransferase | ATP + D-Tagatose 6-phosphate → ADP + D-Tagatose 1,6-biphosphate | cytosol | 2.7.1.11, 2.7.1.144, 2.7.1.145, 2.7.1.56 | - | -
D-Tagatose 1,6-bisphosphate triosephosphate lyase | D-Tagatose 1,6-biphosphate ⇌ Glycerone-phosphate + Glyceraldehyde3-phosphate | cytosol | 4.1.2.40 | - | -
ITP:D-Tagatose 6-phosphate 1-phosphotransferase | ITP + D-Tagatose 6-phosphate ⇌ IDP + D-Tagatose 1,6-biphosphate | cytosol | 2.7.1.11 | - | -
CTP:D-Tagatose 6-phosphate 1-phosphotransferase | CTP + D-Tagatose 6-phosphate → CDP + D-Tagatose 1,6-biphosphate | cytosol | 2.7.1.11 | - | -
UTP:D-Tagatose 6-phosphate 1-phosphotransferase | UTP + D-Tagatose 6-phosphate → UDP + D-Tagatose 1,6-biphosphate | cytosol | 2.7.1.11 | - | -
D-Galactose 6-phosphate ketol-isomerase | 6-Phospho-D-galactose ⇌ D-Tagatose 6-phosphate | cytosol | 5.3.1.26 | - | -
rxn11877 | H2O + D-Galactosamine 6-phosphate ⇌ NH3 + D-Tagatose 6-phosphate | cytosol | 5.3.1.- | - | -
D-Galactose:NADP+ 1-oxidoreductase | NADPH + H+ + Galactose ⇌ NADP + Dulcose | cytosol | 1.1.1.21 | - | -
1-alpha-D-Galactosyl-myo-inositol galactohydrolase | H2O + Galactinol → Galactose + L-Inositol | cytosol | 3.2.1.22 | - | -
Epimelibiose galactohydrolase | H2O + Epimelibiose → Galactose + D-Mannose | cytosol | 3.2.1.22 | - | -
Melibiitol galactohydrolase | H2O + Melibiitol → Galactose + Sorbitol | cytosol | 3.2.1.22 | - | -
a-galactosidase (stachyose) | H2O + Stachyose → Galactose + Melitose | cytosol | 3.2.1.22 | - | -
Raffinose galactohydrolase | H2O + Melitose → Sucrose + Galactose | cytosol | 3.2.1.22 | - | -
alpha-D-Glucoside glucohydrolase | H2O + Sucrose → D-Glucose + D-Fructose | cytosol | 3.2.1.20, 3.2.1.26, 3.2.1.48 | - | -
Raffinose fructohydrolase | H2O + Melitose → D-Fructose + Melibiose | cytosol | 3.2.1.26 | - | -
alpha-D-Glucoside glucohydrolase | H2O + Melibiose → D-Glucose + Galactose | cytosol | 3.2.1.20, 3.2.1.22 | - | -
Stachyose fructohydrolase | H2O + Stachyose → D-Fructose + Manninotriose | cytosol | 3.2.1.26 | - | -
rxn03838 | H2O + Manninotriose → Galactose + Melibiose | cytosol | 3.2.1.22 | - | -
Protein-N(pai)-phosphohistidine:sugar N(pai)-phosphotransferase | H+ + LACT + Protein N-pros-phosphohistidine → Lactose-6-phosphate + Protein histidine | cytosol | 2.7.1.69 | - | -
Protein-N(pai)-phosphohistidine:N-Acetyl-D-galactosamine | H+ + N-Acetyl-D-chondrosamine + Protein N-pros-phosphohistidine → N-Acetyl-D-galactosamine 6-phosphate + Protein histidine | cytosol | 2.7.1.69 | - | -
Protein-N(pai)-phosphohistidine:D-Galactosamine | H+ + D-Chondrosamine + Protein N-pros-phosphohistidine → D-Galactosamine 6-phosphate + Protein histidine | cytosol | 2.7.1.69 | - | -